GCA_000828055.2 (dienerlab/2026_strain_course): putrescine degradation IV
Organism: an organism or community that the file does not name
4 reactions and 18 genes.

reaction | equation | compartment | EC | gene rule | PMID
3-aminopropanal:NAD+ oxidoreductase | 2 H+ + NADH + beta-Alanine <=> H2O + NAD + 3-Aminopropanal | cytosol | 1.2.1.3 | CP010523_2_1108 or CP010523_2_1277 or CP010523_2_1997 or CP010523_2_2298 or CP010523_2_2304 or CP010523_2_2598 or CP010523_2_2751 or CP010523_2_2806 or CP010523_2_3358 or CP010523_2_3364 or CP010523_2_3783 or CP010523_2_3837 or CP010523_2_4123 or CP010523_2_4450 or CP010523_2_4470 or CP010523_2_4575 | -
4-aminobutanal:NAD+ 1-oxidoreductase | H2O + NAD + 4-Aminobutanal => 2 H+ + NADH + GABA | cytosol | 1.2.1.3 | CP010523_2_1108 or CP010523_2_1277 or CP010523_2_1997 or CP010523_2_2298 or CP010523_2_2304 or CP010523_2_2598 or CP010523_2_2751 or CP010523_2_2806 or CP010523_2_3358 or CP010523_2_3364 or CP010523_2_3783 or CP010523_2_3837 or CP010523_2_4123 or CP010523_2_4450 or CP010523_2_4470 or CP010523_2_4575 | -
rxn05118 | 4-Aminobutanal <=> H2O + 1-Pyrroline | cytosol | 2.6.1.82 | CP010523_2_3057 or CP010523_2_604 | -
1-pyrroline dehydrogenase | 2 H2O + NAD + 1-Pyrroline => 2 H+ + NADH + GABA | cytosol | 1.2.1.19 | CP010523_2_1108 or CP010523_2_1277 or CP010523_2_2298 or CP010523_2_2304 or CP010523_2_2598 or CP010523_2_2751 or CP010523_2_2806 or CP010523_2_3358 or CP010523_2_3364 or CP010523_2_3783 or CP010523_2_3837 or CP010523_2_4123 or CP010523_2_4450 or CP010523_2_4470 | -

Genes: CP010523_2_1108, CP010523_2_1277, CP010523_2_1997, CP010523_2_2298, CP010523_2_2304, CP010523_2_2598, CP010523_2_2751, CP010523_2_2806, CP010523_2_3358, CP010523_2_3364, CP010523_2_3783, CP010523_2_3837, CP010523_2_4123, CP010523_2_4450, CP010523_2_4470, CP010523_2_4575, CP010523_2_3057, CP010523_2_604